S13_minglc_871_04-11-2021 (andreas-wagner-uzh/community-assembly-2022): genome-scale metabolic model of an organism or community that the file does not name
File S13_minglc_871_04-11-2021.xml in the GitHub repository andreas-wagner-uzh/community-assembly-2022.

The model has 2163 reactions, 5616 metabolites and 0 genes. Metabolites by compartment: cytosol 4836, periplasm 447, extracellular space 333.
The model file names no subsystems; reactions are grouped by the subsystem or pathway that their identifiers have in BiGG, VMH, KEGG or MetaCyc, so a group may be only a fragment of its pathway.

Subsystems (reactions, genes):
- Transport: 775, 0
- Reactions with no subsystem: 747, 0
- Exchange and demand reactions: 316, 0
- Tyrosine metabolism: 13, 0
- Arginine and proline metabolism: 12, 0
- Benzoate degradation: 12, 0
- Glycine, serine and threonine metabolism: 11, 0
- Phenylalanine metabolism: 10, 0
- Pantothenate and CoA biosynthesis: 9, 0
- Glyoxylate and dicarboxylate metabolism: 9, 0
- Tryptophan metabolism: 9, 0
- Methane metabolism: 9, 0
- Purine metabolism: 8, 0
- Lysine biosynthesis: 7, 0
- Fructose and mannose metabolism: 7, 0
- Pyruvate metabolism: 7, 0
- Aminobenzoate degradation: 7, 0
- Caffeine metabolism: 7, 0
- Pentose phosphate pathway: 6, 0
- Pentose and glucuronate interconversions: 6, 0
- Nicotinate and nicotinamide metabolism: 6, 0
- Cysteine and methionine metabolism: 5, 0
- beta-Alanine metabolism: 5, 0
- Alanine, aspartate and glutamate metabolism: 5, 0
- Phenylalanine, tyrosine and tryptophan biosynthesis: 5, 0
- Folate biosynthesis: 5, 0
- Butanoate metabolism: 5, 0
- Lysine degradation: 5, 0
- Histidine metabolism: 5, 0
- Starch and sucrose metabolism: 4, 0
- Ascorbate and aldarate metabolism: 4, 0
- Steroid hormone biosynthesis: 4, 0
- Retinol metabolism: 4, 0
- D-Arginine and D-ornithine metabolism: 4, 0
- Flavonoid biosynthesis: 3, 0
- Valine, leucine and isoleucine biosynthesis: 3, 0
- Glycerophospholipid metabolism: 3, 0
- Polyketide sugar unit biosynthesis: 3, 0
- Primary bile acid biosynthesis: 3, 0
- Galactose metabolism: 3, 0
- Phenylpropanoid biosynthesis: 3, 0
- Glycolysis / Gluconeogenesis: 3, 0
- Amino sugar and nucleotide sugar metabolism: 3, 0
- Chlorocyclohexane and chlorobenzene degradation: 3, 0
- Riboflavin metabolism: 3, 0
- Cyanoamino acid metabolism: 3, 0
- Nitrogen metabolism: 2, 0
- Chloroalkane and chloroalkene degradation: 2, 0
- Arachidonic acid metabolism: 2, 0
- adenosylcobalamin biosynthesis II (aerobic): 2, 0
- Tropane, piperidine and pyridine alkaloid biosynthesis: 2, 0
- Isoflavonoid biosynthesis: 2, 0
- Polycyclic aromatic hydrocarbon degradation: 2, 0
- Spodoptera littoralis pheromone biosynthesis: 2, 0
- Propanoate metabolism: 2, 0
- Ubiquinone and other terpenoid-quinone biosynthesis: 2, 0
- Toluene degradation: 2, 0
- Xylene degradation: 2, 0
- propene degradation: 2, 0
- Phosphonate and phosphinate metabolism: 2, 0
- Sulfur metabolism: 2, 0
- rosmarinic acid biosynthesis I: 2, 0
- Biosynthesis of unsaturated fatty acids: 2, 0
- C5-Branched dibasic acid metabolism: 2, 0
- D-Glutamine and D-glutamate metabolism: 2, 0
- Vitamin B6 metabolism: 1, 0
- Valine, leucine and isoleucine degradation: 1, 0
- Pyrimidine metabolism: 1, 0
- superpathway of pentose and pentitol degradation: 1, 0
- acetyl-CoA biosynthesis II (NADP-dependent pyruvate dehydrogenase): 1, 0
- L-lysine degradation IX: 1, 0
- Selenocompound metabolism: 1, 0
- L-proline biosynthesis II (from arginine): 1, 0
- patulin biosynthesis: 1, 0
- Thiamine metabolism: 1, 0
- Streptomycin biosynthesis: 1, 0
- Penicillin and cephalosporin biosynthesis: 1, 0
- Glutathione metabolism: 1, 0
- gallate degradation II: 1, 0
- Terpenoid backbone biosynthesis: 1, 0
- erythro-tetrahydrobiopterin biosynthesis I: 1, 0
- L-proline biosynthesis IV: 1, 0
- 2'-deoxymugineic acid phytosiderophore biosynthesis: 1, 0
- One carbon pool by folate: 1, 0
- D-sorbitol biosynthesis I: 1, 0
- Carbon fixation in photosynthetic organisms: 1, 0
- cinchona alkaloids biosynthesis: 1, 0
- chlorogenic acid degradation: 1, 0
- homospermidine biosynthesis: 1, 0
- 4-hydroxyphenylacetate degradation: 1, 0
- Butirosin and neomycin biosynthesis: 1, 0
- Styrene degradation: 1, 0
- Porphyrin and chlorophyll metabolism: 1, 0
- formaldehyde oxidation II (glutathione-dependent): 1, 0
- L-cysteine biosynthesis III (from L-homocysteine): 1, 0
- Carbon fixation pathways in prokaryotes: 1, 0
- Biotin metabolism: 1, 0
- Taurine and hypotaurine metabolism: 1, 0
- Fluorobenzoate degradation: 1, 0
- hydrogen oxidation II (aerobic, NAD): 1, 0
- Insect hormone biosynthesis: 1, 0

Biomass reaction ECOLI_1_Biomass: H2O [cytosol] + ATP [cytosol] + NAD [cytosol] + NADP [cytosol] + CoA [cytosol] + FAD [cytosol] + Pyridoxal phosphate [cytosol] + S-Adenosyl-L-methionine [cytosol] + Fe2+ [cytosol] + L-Glutamate [cytosol] + Heme [cytosol] + Manganese [cytosol] + Glycine [cytosol] + Zn2+ [cytosol] + L-Alanine [cytosol] + GTP [cytosol] + L-Lysine [cytosol] + L-Aspartate [cytosol] + Sulfate [cytosol] + L-Arginine [cytosol] + CTP [cytosol] + L-Glutamine [cytosol] + L-Serine [cytosol] + TPP [cytosol] + L-Methionine [cytosol] + UTP [cytosol] + Ca2+ [cytosol] + L-Tryptophan [cytosol] + L-Phenylalanine [cytosol] + L-Tyrosine [cytosol] + L-Cysteine [cytosol] + Tetrahydrofolate [cytosol] + C00115 [cytosol] + L-Leucine [cytosol] + dATP [cytosol] + L-Histidine [cytosol] + 5-10-Methylenetetrahydrofolate [cytosol] + L-Proline [cytosol] + L-Asparagine [cytosol] + Co2+ [cytosol] + L-Valine [cytosol] + L-Threonine [cytosol] + 10-Formyltetrahydrofolate [cytosol] + K+ [cytosol] + Riboflavin [cytosol] + dGTP [cytosol] + Mg [cytosol] + L-Isoleucine [cytosol] + dCTP [cytosol] + TTP [cytosol] + Siroheme [cytosol] + NH3 [cytosol] + C03543 [cytosol] + 2-Octaprenyl-6-hydroxyphenol [cytosol] + kdo2-lipid iva [extracellular space] + Molybdate [cytosol] + cu2 [cytosol] + fe3 [cytosol] + murein5px4p [periplasm] + Phosphatidylethanolamine (dihexadecanoyl, n-C16:0) [cytosol] + pe160 [periplasm] + Phosphatidylethanolamine (dihexadec-9enoyl, n-C16:1) [cytosol] + pe161 [periplasm] => ADP [cytosol] + Phosphate [cytosol] + PPi [cytosol] + H+ [cytosol]

Biomass reaction E. coli biomass objective function (iJO1366) - WT - with 53.95 GAM estimate: 0.000223 2-Demethylmenaquinol 8 [cytosol] + 2.5e-05 [2Fe-2S] iron-sulfur cluster [cytosol] + 0.000248 [4Fe-4S] iron-sulfur cluster [cytosol] + 48.7529 H2O [cytosol] + 54.12 ATP [cytosol] + 0.001787 NAD [cytosol] + 4.5e-05 NADH [cytosol] + 0.000335 NADPH [cytosol] + 0.000112 NADP [cytosol] + 0.000168 CoA [cytosol] + 0.000223 FAD [cytosol] + 0.000223 Pyridoxal phosphate [cytosol] + 0.000223 S-Adenosyl-L-methionine [cytosol] + 0.006388 Fe2+ [cytosol] + 0.000279 Acetyl-CoA [cytosol] + 0.255712 L-Glutamate [cytosol] + 0.000223 Heme [cytosol] + 0.000658 Manganese [cytosol] + 0.595297 Glycine [cytosol] + 0.000324 Zn2+ [cytosol] + 0.499149 L-Alanine [cytosol] + 0.209121 GTP [cytosol] + 0.333448 L-Lysine [cytosol] + 0.234232 L-Aspartate [cytosol] + 0.000223 GSH [cytosol] + 0.004126 Sulfate [cytosol] + 0.28742 L-Arginine [cytosol] + 0.129799 CTP [cytosol] + 0.255712 L-Glutamine [cytosol] + 0.209684 L-Serine [cytosol] + 0.000223 TPP [cytosol] + 0.149336 L-Methionine [cytosol] + 0.140101 UTP [cytosol] + 0.004952 Ca2+ [cytosol] + 0.055234 L-Tryptophan [cytosol] + 0.180021 L-Phenylalanine [cytosol] + 0.133993 L-Tyrosine [cytosol] + 3.1e-05 Malonyl-CoA [cytosol] + 9.8e-05 Succinyl-CoA [cytosol] + 0.088988 L-Cysteine [cytosol] + 0.000223 Tetrahydrofolate [cytosol] + 2e-06 btn [cytosol] + 0.437778 L-Leucine [cytosol] + 0.024805 dATP [cytosol] + 0.03327 Putrescine [cytosol] + 0.092056 L-Histidine [cytosol] + 0.000223 5-10-Methylenetetrahydrofolate [cytosol] + 0.214798 L-Proline [cytosol] + 0.234232 L-Asparagine [cytosol] + 2.4e-05 Co2+ [cytosol] + 0.154187 glycogen [cytosol] + 0.411184 L-Valine [cytosol] + 0.246506 L-Threonine [cytosol] + 0.000223 adocbl [cytosol] + 0.000223 10-Formyltetrahydrofolate [cytosol] + 0.18569 K+ [cytosol] + 0.000223 chor [cytosol] + 0.000223 Riboflavin [cytosol] + 0.025612 dGTP [cytosol] + 0.000307 ni2 [cytosol] + 0.008253 Mg [cytosol] + 0.006744 Spermidine [cytosol] + 0.000223 QH2 [cytosol] + 0.282306 L-Isoleucine [cytosol] + 0.000223 5mthf [cytosol] + 0.025612 dCTP [cytosol] + 0.024805 TTP [cytosol] + 0.004952 cl [cytosol] + 0.000223 Siroheme [cytosol] + 0.012379 NH3 [cytosol] + 5.5e-05 udcpdp [cytosol] + 0.000223 Menaquinol [cytosol] + 7e-06 Molybdate [cytosol] + 0.000116 Bis-molybdopterin guanine dinucleotide [cytosol] + 0.002944 clpn160 [periplasm] + 0.00229 clpn161 [periplasm] + 0.00118 clpn181 [periplasm] + 0.008151 colipa [extracellular space] + 0.000674 cu2 [cytosol] + 0.000223 Enterochelin [cytosol] + 0.007428 fe3 [cytosol] + 0.000223 Heme O C49H56FeN4O5 [cytosol] + 3e-06 Lipoate (protein bound) [cytosol] + 7e-06 Molybdopterin cytosine dinucleotide [cytosol] + 7e-06 Molybdopterin guanine dinucleotide [cytosol] + 0.001345 murein3p3p [periplasm] + 0.000605 murein3px4p [periplasm] + 0.005381 murein4p4p [periplasm] + 0.005448 murein4px4p [periplasm] + 0.000673 murein4px4px4p [periplasm] + 0.012366 Phosphatidylethanolamine (dihexadecanoyl, n-C16:0) [cytosol] + 0.031798 pe160 [periplasm] + 0.009618 Phosphatidylethanolamine (dihexadec-9enoyl, n-C16:1) [cytosol] + 0.024732 pe161 [periplasm] + 0.004957 Phosphatidylethanolamine (dioctadec-11-enoyl, n-C18:1) [cytosol] + 0.012747 pe181 [periplasm] + 0.005707 Phosphatidylglycerol (dihexadecanoyl, n-C16:0) [cytosol] + 0.004892 pg160 [periplasm] + 0.004439 Phosphatidylglycerol (dihexadec-9-enoyl, n-C16:1) [cytosol] + 0.003805 pg161 [periplasm] + 0.002288 Phosphatidylglycerol (dioctadec-11-enoyl, n-C18:1) [cytosol] + 0.001961 pg181 [periplasm] => 53.95 ADP [cytosol] + 53.9459 Phosphate [cytosol] + 0.749831 PPi [cytosol] + 53.95 H+ [cytosol]